Path2Models BMID000000141740: Bisphenol degradation
Organism: Catenulispora acidiphila (strain DSM 44928 / NRRL B-24433 / NBRC 102108 / JCM 14897)
4 reactions and 1 gene.
The model assigns no subsystems; reactions are grouped by the KEGG pathway of their KEGG reaction, so a group may be only a fragment of its pathway. Arrows are two-way because the pipeline did not curate directions.

1. R06883 (MNXR16964_i), EC 1.14.-.-
   H2O + 1,2-bis(4-hydroxyphenyl)propan-2-ol + NAD(+) ⇌ H(+) + NADH(2-) + bisphenol A + dioxygen  (intracellular)
   Genes: Caci_3533

2. R06888 (MNXR16969_i), EC 1.14.-.-
   H2O + 2,3-Bis(4-hydroxyphenyl)-1,2-propanediol + NAD(+) ⇌ H(+) + NADH(2-) + 2,2-bis(4-hydroxyphenyl)-1-propanol + dioxygen  (intracellular)
   Genes: Caci_3533

3. R09102 (MNXR18597_i), EC 1.14.-.-
   Bis(4-hydroxyphenyl)methane ⇌ Bis(4-hydroxyphenyl)methanol  (intracellular)
   Genes: Caci_3533

4. R09104 (MNXR18599_i), EC 1.14.-.-
   4,4'-Dihydroxybenzophenone ⇌ 4-Hydroxyphenyl-4-hydroxybenzoate  (intracellular)
   Genes: Caci_3533